One subsystem of AGORA2 Lactobacillus gasseri 202 4, a genome-scale metabolic model of Lactobacillus gasseri 202 4, version 2.01: 15 reactions and 13 genes.
Reactions are grouped by the subsystem they have in other AGORA2 strains.

1. 5-Formyltetrahydrofolate:L-glutamate N-formiminotransferase
   5-formyltetrahydrofolate(2-) + L-glutamate <=> H+ + N-Formyl-L-glutamate + 5,6,7,8-Tetrahydrofolate  (cytoplasm)
   Genes: HMPREF0890_RS00445 or WP_003650285.1

2. Dihydrofolate Reductase, EC 1.5.1.3
   7,8-Dihydrofolate + H+ + NADPH <=> NADP+ + 5,6,7,8-Tetrahydrofolate  (cytoplasm)
   Genes: 630527.3.143_12.peg

3. TetrahydrofolateL-glutamate gamma-ligase (ADP-forming), EC 6.3.2.17
   ATP + L-glutamate + 5,6,7,8-Tetrahydrofolate => ADP + H+ + phosphate + Tetrahydrofolyl-[Glu](2)  (cytoplasm)
   Genes: 630527.3.1397_11_19.peg

4. Formate-Tetrahydrofolate Ligase, EC 6.3.2.17
   ATP + Formate + 5,6,7,8-Tetrahydrofolate => 10-Formyltetrahydrofolate + ADP + phosphate  (cytoplasm)
   Genes: WP_003647287.1 or HMPREF0890_RS08585

5. Folylpolyglutamate Synthetase (10Fthf), EC 6.3.2.17
   10-Formyltetrahydrofolate + ATP + 4 L-glutamate => 10-formyltetrahydrofolate-[Glu](5) + ADP + 3 H2O + H+ + phosphate  (cytoplasm)
   Genes: HMPREF0890_RS07120 and HMPREF0890_RS07120

6. formyltetrahydrofolate deformylase, EC 3.5.1.10
   10-Formyltetrahydrofolate + H2O => Formate + H+ + 5,6,7,8-Tetrahydrofolate  (cytoplasm)

7. Glutamate formiminotransferase (EC 2.1.2.5) @ Glutamate formyltransferase
   5-Formiminotetrahydrofolate + L-glutamate <=> N-Formimidoyl-L-glutamate + H+ + 5,6,7,8-Tetrahydrofolate  (cytoplasm)
   Genes: HMPREF0890_RS00445 or WP_003650285.1

8. Methenyltetrahydrofolate Cyclohydrolase, EC 3.5.4.9
   H2O + 5,10-Methenyltetrahydrofolate <=> 10-Formyltetrahydrofolate + H+  (cytoplasm)
   Genes: WP_003647287.1 or HMPREF0890_RS08585 or (HMPREF0890_RS00395 and HMPREF0890_RS00395)

9. alkaline phosphatase (Dihydroneopterin), EC 3.1.3.1
   7,8-dihydroneopterin 3-triphosphate(4-) + 3 H2O => Dihydroneopterin + 2 H+ + 3 phosphate  (cytoplasm)
   Genes: WP_003647428.1 or WP_003652062.1

10. Meso-diaminopimelate D-dehydrogenase, EC 1.4.1.16
   meso-2,6-Diaminoheptanedioate + H2O + NADP+ <=> H+ + L-2-Amino-6-oxopimelate + NADPH + Ammonium  (cytoplasm)

11. dihydrofolate synthase, EC 6.3.2.12
   ATP + Dihydropteroate + L-glutamate => ADP + 7,8-Dihydrofolate + H+ + phosphate  (cytoplasm)
   Genes: 630527.3.1397_11_19.peg

12. dihydrofolate reductase, EC 1.5.1.3
   7,8-Dihydrofolate + NADP+ <=> Folate + NADPH  (cytoplasm)
   Genes: HMPREF0890_RS00795

13. 5-Formethyltetrahydrofolate Cyclo-Ligase, EC 6.3.3.2
   5-formyltetrahydrofolate(2-) + ATP => ADP + 5,10-Methenyltetrahydrofolate + phosphate  (cytoplasm)
   Genes: WP_003646938.1 or HMPREF0890_RS06350

14. Methylenetetrahydrofolate Dehydrogenase (NADP), EC 1.5.1.5
   5,10-Methylenetetrahydrofolate + NADP+ <=> 5,10-Methenyltetrahydrofolate + NADPH  (cytoplasm)
   Genes: HMPREF0890_RS00395 and HMPREF0890_RS00395

15. methylenetetrahydrofolate reductase NADPH2, EC 1.5.1.20
   5-Methyltetrahydrofolate + NADP+ <=> 2 H+ + 5,10-Methylenetetrahydrofolate + NADPH  (cytoplasm)

Subsystem: Folate metabolism